One subsystem of blankName (saracardoso/Metabolic_Models), a genome-scale metabolic model of Homo sapiens: 12 reactions and 9 genes.

1. MAR07128, EC 2.7.7.4
   ATP + H+ + selenate → adenylylselenate + PPi  (cytosol)
   Genes: PAPSS1 or PAPSS2 Closed in the default model.

2. MAR07129, EC 2.7.1.25
   adenylylselenate + ATP → 3-phosphoadenylylselenate + ADP + H+  (cytosol)
   Genes: PAPSS1 or PAPSS2 Closed in the default model.

3. MAR07130
   3-phosphoadenylylselenate + NADPH → H+ + NADP+ + PAP + selenite  (cytosol) Closed in the default model.

4. MAR07131, EC 1.8.1.9
   4 H+ + 3 NADPH + selenite → 3 H2O + 3 NADP+ + selenide  (cytosol)
   Genes: TXNRD2 or TXNRD3 or TXNRD1 Closed in the default model.

5. MAR07133, EC 4.4.1.16
   alanine + H+ + pyridoxal-phosphate + selenide → pyridoxine-phosphate + selenocysteine  (cytosol)
   Genes: SCLY Closed in the default model.

6. MAR07137, EC 4.4.1.1
   H2O + selenomethionine ⇌ 2-oxobutyrate + H+ + methaneselenol + NH3  (cytosol)
   Genes: CTH

7. MAR07140, EC 2.1.1.9
   H+ + SAH + se-methyl-L-selenocysteine → SAM + selenocysteine  (cytosol) Closed in the default model.

8. MAR07141, EC 4.4.1.16
   H2O + se-methyl-L-selenocysteine → H+ + methaneselenol + NH3 + pyruvate  (cytosol)
   Genes: SCLY Closed in the default model.

9. MAR07647, EC 1.4.3.3
   D-alanine + H2O + O2 → H+ + H2O2 + NH3 + pyruvate  (peroxisome)
   Genes: DAO Closed in the default model.

10. MAR08689, EC 1.4.3.3
   D-arginine + H2O + O2 → 5-guanidino-2-oxopentanoate + H+ + H2O2 + NH3  (peroxisome)
   Genes: DAO

11. MAR08690, EC 1.4.3.3
   D-ornithine + H2O + O2 → 5-amino-2-oxopentanoic acid + H+ + H2O2 + NH3  (peroxisome)
   Genes: DAO

12. MAR13083
   H+ + hypotaurine + NADH + O2 → H2O + NAD+ + taurine  (cytosol)
   Genes: FMO1
   Evidence: PMID 32156684

Subsystem: Metabolism of other amino acids